De Novo Triacylglycerol Biosynthesis TG(20:0/22:0/i-13:0) (SMP0109254, PW110297)

Organism: Bos taurus
Category: Metabolite Pathway / Metabolic
Propagated by homology from SMP0033881

Description:
A triglyceride (TG, triacylglycerol, TAG, or triacylglyceride) is an ester derived from glycerol and three fatty acids. Triglycerides are the main constituents of body fat in humans and other animals, as well as vegetable fat. They are also present in the blood to enable the bidirectional transference of adipose fat and blood glucose from the liver, and are a major component of human skin oils (Wikipedia). De novo biosynthesis of triglycerides is also known as the phosphatidic acid pathway, and it is mainly associated with the liver and adipose tissue. All membrane-localized enzymes are coloured dark green in the image. First, dihydroxyacetone phosphate (or glycerone phosphate) from glycolysis is used by the cytosolic enzyme glycerol-3-phosphate dehydrogenase [NAD(+)] to synthesize sn-glycerol 3-phosphate. Second, the mitochondrial outer membrane enzyme glycerol-3-phosphate acyltransferase esterifies an acyl-group to the sn-1 position of sn-glycerol 3-phosphate to form 1-acyl-sn-glycerol 3-phosphate (lysophosphatidic acid or LPA). The next three steps are localized to the endoplasmic reticulum membrane. The enzyme 1-acyl-sn-glycerol-3-phosphate acyltransferase converts LPA into phosphatidic acid (1,2-diacyl-sn-glycerol 3-phosphate) by esterifying an acyl-group to the sn-2 position of the glycerol backbone. Next, magnesium-dependent phosphatidate phosphatase catalyzes the conversion of phosphatidic acid into diacylglycerol. Last, the enzyme diacylglycerol O-acyltransferase synthesizes triacylglycerol from diacylglycerol and a fatty acyl-CoA.

Proteins:
Glycerol-3-phosphate dehydrogenase [NAD(+)], cytoplasmic (GPD1, Q5EA88); Dihydroxyacetone phosphate acyltransferase (GNPAT, A4IF87); Lipin 1 (LPIN1, E1BPE8); Diacylglycerol O-acyltransferase 1 (DGAT1, Q8MK44); 1-acyl-sn-glycerol-3-phosphate acyltransferase alpha (AGPAT1, Q95JH2)

Metabolites:
Coenzyme A; DG(20:0/22:0/0:0); Dihydroxyacetone phosphate; Docosanoyl-CoA; Eicosanoyl-CoA; Glycerol 3-phosphate; Hydrogen Ion; Isotridecanoyl-CoA; LPA(20:0/0:0); NAD; NADH; PA(20:0/22:0); Phosphate; TG(20:0/22:0/i-13:0); Water

Steps:
1. NADH + Dihydroxyacetone phosphate + Hydrogen Ion => NAD + Glycerol 3-phosphate; enzyme: Glycerol-3-phosphate dehydrogenase [NAD(+)], cytoplasmic (GPD1)
2. Eicosanoyl-CoA + Glycerol 3-phosphate => Coenzyme A + LPA(20:0/0:0); enzyme: Dihydroxyacetone phosphate acyltransferase (GNPAT)
3. Transport: LPA(20:0/0:0) [Mitochondrial Outer Membrane] => LPA(20:0/0:0) [Endoplasmic Reticulum Membrane]
4. LPA(20:0/0:0) + Docosanoyl-CoA => Coenzyme A + PA(20:0/22:0); enzyme: 1-acyl-sn-glycerol-3-phosphate acyltransferase alpha (AGPAT1)
5. Water + PA(20:0/22:0) => Phosphate + DG(20:0/22:0/0:0); enzyme: Lipin 1 (LPIN1)
6. Isotridecanoyl-CoA + DG(20:0/22:0/0:0) => Coenzyme A + TG(20:0/22:0/i-13:0); enzyme: Diacylglycerol O-acyltransferase 1 (DGAT1)

Linked pathways:
Glycolysis via Dihydroxyacetone phosphate

References:
PMID 8944226, PMID 16305752, PMID 11860120, PMID 19393038, PMID 11827942, PMID 12077321